One subsystem of Path2Models BMID000000141019, a genome-scale metabolic model of Segniliparus rotundus (strain ATCC BAA-972 / CDC 1076 / CIP 108378 / DSM 44985 / JCM 13578): 12 reactions and 29 genes.
The model assigns no subsystems; reactions are grouped by the KEGG pathway of their KEGG reaction, so a group may be only a fragment of its pathway. Arrows are two-way because the pipeline did not curate directions.

1. (S)-3-Hydroxybutanoyl-CoA hydro-lyase, EC 4.2.1.-, 4.2.1.116, 4.2.1.17, 4.2.1.55
   H2O + crotonoyl-CoA(4-) <-> (S)-3-hydroxybutanoyl-CoA(4-)  (intracellular)
   Genes: Srot_0314 or Srot_1373 or Srot_2079 or Srot_2410 or Srot_2536 or Srot_2824 or MetaCyc_GHEU_322_MONOMER or MetaCyc_GHEU_1383_MONOMER or MetaCyc_GHEU_1401_MONOMER or MetaCyc_GHEU_1963_MONOMER or MetaCyc_GHEU_2117_MONOMER or MetaCyc_GHEU_2452_MONOMER or MetaCyc_GHEU_2732_MONOMER or MetaCyc_GHEU_2874_MONOMER

2. (S)-3-Hydroxybutanoyl-CoA:NAD+ oxidoreductase, EC 1.1.1.157, 1.1.1.211, 1.1.1.35
   H(+) + NADH(2-) + acetoacetyl-CoA(4-) <-> (S)-3-hydroxybutanoyl-CoA(4-) + NAD(+)  (intracellular)
   Genes: Srot_2536 or Srot_1910 or Srot_2523

3. Indole-3-acetaldehyde:NAD+ oxidoreductase, EC 1.2.1.3
   H2O + indole-3-acetaldehyde + NAD(+) <-> 2 H(+) + NADH(2-) + indole-3-acetate  (intracellular)
   Genes: Srot_1892 or Srot_2059 or MetaCyc_GHEU_2095_MONOMER

4. 3-Indoleacetonitrile aminohydrolase, EC 3.5.5.1
   H(+) + indole-3-acetonitrile + 2 H2O <-> H(+) + NH4(+) + indole-3-acetate  (intracellular)
   Genes: MetaCyc_GHEU_1516_MONOMER

5. Indole-3-acetamide amidohydrolase, EC 3.5.1.4
   H2O + indole-3-acetamide <-> NH4(+) + indole-3-acetate  (intracellular)
   Genes: MetaCyc_GHEU_2766_MONOMER or MetaCyc_GHEU_1160_MONOMER

6. 5-Hydroxyindoleacetaldehyde:NAD+ oxidoreductase, EC 1.2.1.3
   2 H(+) + NADH(2-) + (5-hydroxyindol-3-yl)acetate <-> (5-hydroxyindol-3-yl)acetaldehyde + H2O + NAD(+)  (intracellular)
   Genes: Srot_1892 or Srot_2059 or MetaCyc_GHEU_2095_MONOMER

7. 5-hydroxyindoleacetaldehyde:oxygen oxidoreductase, EC 1.2.3.1
   H(+) + (5-hydroxyindol-3-yl)acetate + hydrogen peroxide <-> (5-hydroxyindol-3-yl)acetaldehyde + H2O + dioxygen  (intracellular)
   Genes: Srot_1892 or Srot_2059

8. R02670, EC 1.11.1.21, 1.11.1.6
   2 H(+) + 2 hydrogen peroxide + 2 superoxide + Cinnavalininate <-> 2 3-hydroxyanthranilate + 4 dioxygen  (intracellular)
   Genes: Srot_2559 or Srot_2624

9. substrate,reduced-flaboprotein:oxygen oxidoreductase (RH-hydroxylating or -epoxidizing), EC 1.14.14.1
   H2O + an oxidized flavoprotein + 6-hydroxymelatonin <-> melatonin + a reduced flavoprotein + dioxygen  (intracellular)
   Genes: Srot_2462

10. Acetyl-CoA:acetyl-CoA C-acetyltransferase, EC 2.3.1.16, 2.3.1.9
   CoA + acetoacetyl-CoA(4-) <-> 2 acetyl-CoA(4-)  (intracellular)
   Genes: Srot_0579 or Srot_2160 or Srot_2537

11. 3-(indol-3-yl)pyruvate carboxy-lyase [(2-indol-3-yl)acetaldehyde-forming], EC 4.1.1.43, 4.1.1.74
   H(+) + 3-(indol-3-yl)pyruvate <-> CO(2) + indole-3-acetaldehyde  (intracellular)
   Genes: Srot_0251

12. R04293
   H2O + quinolinate(2-) <-> cis,cis-2-amino-3-(3-oxoprop-1-enyl)but-2-enedioate  (intracellular)

Genes: Srot_2536, Srot_1910, Srot_2523, Srot_0314, Srot_1373, Srot_2079, Srot_2410, Srot_2824, MetaCyc_GHEU_322_MONOMER, MetaCyc_GHEU_1383_MONOMER, MetaCyc_GHEU_1401_MONOMER, MetaCyc_GHEU_1963_MONOMER, MetaCyc_GHEU_2117_MONOMER, MetaCyc_GHEU_2452_MONOMER, MetaCyc_GHEU_2732_MONOMER, MetaCyc_GHEU_2874_MONOMER, Srot_0579, Srot_2160, Srot_2537, Srot_2559, Srot_2624, Srot_0251, Srot_2462, Srot_1892, Srot_2059, MetaCyc_GHEU_2095_MONOMER, MetaCyc_GHEU_1516_MONOMER, MetaCyc_GHEU_2766_MONOMER, MetaCyc_GHEU_1160_MONOMER

Subsystem: Tryptophan metabolism